One subsystem of GCA_009680455.1 (dienerlab/2026_strain_course), a genome-scale metabolic model of an organism or community that the file does not name: 79 reactions and 8 genes.

1. Propanoyl-CoA:carbon-dioxide ligase (ADP-forming), EC 6.4.1.3
   ATP + H2CO3 + Propionyl-CoA -> Phosphate + H+ + ADP + D-methylmalonyl-CoA  (cytosol)
   Genes: WKRD01000005_1_60
   KEGG R01859; MetaNetX MNXR103100

2. Dodecanoyl-[acyl-carrier protein]:malonyl-CoA C-acyltransferase(decarboxylating, oxoacyl- and enoyl-reducing), EC 1.3.1.9
   H+ + NADH + (2E)-Dodecenoyl-[acp] -> NAD + Dodecanoyl-ACP  (cytosol)
   Genes: WKRD01000006_1_16 or WKRD01000008_1_60
   KEGG R04724; MetaNetX MNXR109080

3. dodecanoyl-[acyl-carrier-protein]:malonyl-[acyl-carrier-protein] C-acyltransferase (decarboxylating), EC 2.3.1.179, 2.3.1.41
   H+ + Dodecanoyl-ACP + Malonyl-acyl-carrierprotein- -> CO2 + 3-oxotetradecanoyl-acp + ACP  (cytosol)
   Genes: WKRD01000004_1_92 or WKRD01000006_1_15 or WKRD01000006_1_18 or WKRD01000006_1_19 or WKRD01000008_1_60
   KEGG R04726; MetaNetX MNXR109082

4. (3R)-3-Hydroxytetradecanoyl-[acyl-carrier-protein]:NADP+ oxidoreductase, EC 2.3.1.85, 2.3.1.86
   NADP + HMA <-> H+ + NADPH + 3-oxotetradecanoyl-acp  (cytosol)
   Genes: WKRD01000004_1_93 or WKRD01000006_1_18 or WKRD01000008_1_60
   KEGG R04566; MetaNetX MNXR94944

5. acetyl-CoA:[acyl-carrier-protein] S-acetyltransferase, EC 2.3.1.180
   Acetyl-CoA + ACP <-> CoA + Acetyl-ACP  (cytosol)
   Genes: WKRD01000006_1_15 or WKRD01000006_1_18 or WKRD01000008_1_60
   KEGG R01624; MetaNetX MNXR95376

6. Acyl-[acyl-carrier-protein]:malonyl-[acyl-carrier-protein] C-acyltransferase (decarboxylating), EC 2.3.1.179, 2.3.1.41
   H+ + Malonyl-acyl-carrierprotein- + Acetyl-ACP -> CO2 + Acetoacetyl-ACP + ACP  (cytosol)
   Genes: WKRD01000004_1_92 or WKRD01000006_1_15 or WKRD01000006_1_18 or WKRD01000006_1_19 or WKRD01000008_1_60
   KEGG R04355; MetaNetX MNXR100912

7. (3R)-3-Hydroxybutanoyl-[acyl-carrier protein]:NADP+ oxidoreductase, EC 2.3.1.85, 2.3.1.86
   NADP + (R)-3-Hydroxybutanoyl-[acyl-carrier protein] <-> H+ + NADPH + Acetoacetyl-ACP  (cytosol)
   Genes: WKRD01000004_1_93 or WKRD01000006_1_18 or WKRD01000008_1_60
   KEGG R04533; MetaNetX MNXR94951

8. Malonyl-CoA:[acyl-carrier-protein] S-malonyltransferase, EC 2.3.1.85, 2.3.1.86
   Malonyl-CoA + ACP -> CoA + Malonyl-acyl-carrierprotein-  (cytosol)
   Genes: WKRD01000006_1_18 or WKRD01000008_1_60
   KEGG R01626; MetaNetX MNXR101421

9. Octanoyl-[acyl-carrier protein]:malonyl-[acyl-carrier-protein] C-acyltransferase (decarboxylating), EC 2.3.1.179, 2.3.1.41
   H+ + Octanoyl-ACP + Malonyl-acyl-carrierprotein- -> CO2 + 3-oxodecanoyl-acp + ACP  (cytosol)
   Genes: WKRD01000004_1_92 or WKRD01000006_1_15 or WKRD01000006_1_18 or WKRD01000006_1_19 or WKRD01000008_1_60
   KEGG R04960; MetaNetX MNXR109251

10. (3R)-3-Hydroxydecanoyl-[acyl-carrier-protein]:NADP+ oxidoreductase, EC 2.3.1.85, 2.3.1.86
   H+ + NADPH + 3-oxodecanoyl-acp -> NADP + (R)-3-Hydroxydecanoyl-[acyl-carrier protein]  (cytosol)
   Genes: WKRD01000004_1_93 or WKRD01000006_1_18 or WKRD01000008_1_60
   KEGG R04534; MetaNetX MNXR94941

11. (3R)-3-Hydroxybutanoyl-[acyl-carrier-protein] hydro-lyase, EC 2.3.1.85, 2.3.1.86
   (R)-3-Hydroxydecanoyl-[acyl-carrier protein] <-> H2O + (2E)-Decenoyl-[acp]  (cytosol)
   Genes: WKRD01000006_1_18 or WKRD01000008_1_60
   KEGG R04535; MetaNetX MNXR94876

12. Decanoyl-[acyl-carrier protein]:malonyl-CoA C-acyltransferase(decarboxylating, oxoacyl- and enoyl-reducing), EC 1.3.1.9
   H+ + NADH + (2E)-Decenoyl-[acp] -> NAD + Decanoyl-ACP  (cytosol)
   Genes: WKRD01000006_1_16 or WKRD01000008_1_60
   KEGG R04961; MetaNetX MNXR109252

13. Decanoyl-[acyl-carrier protein]:malonyl-[acyl-carrier-protein] C-acyltransferase (decarboxylating), EC 2.3.1.179, 2.3.1.41
   H+ + Decanoyl-ACP + Malonyl-acyl-carrierprotein- -> CO2 + 3-oxododecanoyl-acp + ACP  (cytosol)
   Genes: WKRD01000004_1_92 or WKRD01000006_1_15 or WKRD01000006_1_18 or WKRD01000006_1_19 or WKRD01000008_1_60
   KEGG R04963; MetaNetX MNXR109254

14. (3R)-3-Hydroxydodecanoyl-[acyl-carrier-protein]:NADP+ oxidoreductase, EC 2.3.1.85, 2.3.1.86
   NADP + D-3-Hydroxydodecanoyl-[acp] <-> H+ + NADPH + 3-oxododecanoyl-acp  (cytosol)
   Genes: WKRD01000004_1_93 or WKRD01000006_1_18 or WKRD01000008_1_60
   KEGG R04964; MetaNetX MNXR94942

15. Tetradecanoyl-[acyl-carrier protein]:malonyl-[acyl-carrier-protein] C-acyltransferase (decarboxylating), EC 2.3.1.179, 2.3.1.41
   H+ + Myristoyl-ACP + Malonyl-acyl-carrierprotein- -> CO2 + 3-oxohexadecanoyl-acp + ACP  (cytosol)
   Genes: WKRD01000004_1_92 or WKRD01000006_1_15 or WKRD01000006_1_18 or WKRD01000006_1_19 or WKRD01000008_1_60
   KEGG R04968; MetaNetX MNXR109257

16. (3R)-3-Hydroxypalmitoyl-[acyl-carrier-protein]:NADP+ oxidoreductase, EC 2.3.1.85, 2.3.1.86
   NADP + R-3-hydroxypalmitoyl-acyl-carrierprotein- <-> H+ + NADPH + 3-oxohexadecanoyl-acp  (cytosol)
   Genes: WKRD01000004_1_93 or WKRD01000006_1_18 or WKRD01000008_1_60
   KEGG R04543; MetaNetX MNXR94946

17. butyryl-[acyl-carrier protein]:malonyl-[acyl-carrier-protein] C-acyltransferase (decarboxylating), EC 2.3.1.179, 2.3.1.41
   H+ + Butyryl-ACP + Malonyl-acyl-carrierprotein- -> CO2 + 3-Oxohexanoyl-[acp] + ACP  (cytosol)
   Genes: WKRD01000004_1_92 or WKRD01000006_1_15 or WKRD01000006_1_18 or WKRD01000006_1_19 or WKRD01000008_1_60
   KEGG R04952; MetaNetX MNXR109245

18. (3R)-3-Hydroxyhexanoyl-[acyl-carrier-protein]:NADP+ oxidoreductase, EC 2.3.1.85, 2.3.1.86
   NADP + D-3-Hydroxyhexanoyl-[acp] <-> H+ + NADPH + 3-Oxohexanoyl-[acp]  (cytosol)
   Genes: WKRD01000004_1_93 or WKRD01000006_1_18 or WKRD01000008_1_60
   KEGG R04953; MetaNetX MNXR94952

19. hexanoyl-[acyl-carrier protein]:malonyl-[acyl-carrier-protein] C-acyltransferase (decarboxylating), EC 2.3.1.179, 2.3.1.41
   H+ + Hexanoyl-ACP + Malonyl-acyl-carrierprotein- -> CO2 + 3-oxooctanoyl-acp + ACP  (cytosol)
   Genes: WKRD01000004_1_92 or WKRD01000006_1_15 or WKRD01000006_1_18 or WKRD01000006_1_19 or WKRD01000008_1_60
   KEGG R04957; MetaNetX MNXR109248

20. (3R)-3-Hydroxyoctanoyl-[acyl-carrier-protein]:NADP+ oxidoreductase, EC 2.3.1.85, 2.3.1.86
   NADP + (R)-3-Hydroxyoctanoyl-[acyl-carrier protein] <-> H+ + NADPH + 3-oxooctanoyl-acp  (cytosol)
   Genes: WKRD01000004_1_93 or WKRD01000006_1_18 or WKRD01000008_1_60
   KEGG R04536; MetaNetX MNXR94953

21. 3-oxoacyl-[acyl-carrier-protein] synthase (n-C12:1), EC 2.3.1.179, 2.3.1.41
   H+ + Malonyl-acyl-carrierprotein- + cis-dec-3-enoyl-[acyl-carrier protein] -> CO2 + ACP + 3-oxo-cis-dodec-5-enoyl-[acyl-carrier protein]  (cytosol)
   Genes: WKRD01000004_1_92 or WKRD01000006_1_19

22. 3-oxoacyl-[acyl-carrier-protein] reductase (n-C12:1), EC 1.1.1.100
   H+ + NADPH + 3-oxo-cis-dodec-5-enoyl-[acyl-carrier protein] <-> NADP + (R)-3-hydroxy-cis-dodec-5-enoyl-[acyl-carrier protein]  (cytosol)
   Genes: WKRD01000004_1_93

23. 3-hydroxyacyl-[acyl-carrier-protein] dehydratase (n-C12:1), EC 4.2.1.59
   (R)-3-hydroxy-cis-dodec-5-enoyl-[acyl-carrier protein] -> H2O + trans-3-cis-5-dodecenoyl-[acyl-carrier protein]  (cytosol)

24. enoyl-[acyl-carrier-protein] reductase (NADH) (n-C12:1), EC 1.3.1.9
   H+ + NADH + trans-3-cis-5-dodecenoyl-[acyl-carrier protein] <-> NAD + cis-dodec-5-enoyl-[acyl-carrier protein]  (cytosol)
   Genes: WKRD01000006_1_16

25. 3-oxoacyl-[acyl-carrier-protein] synthase (n-C14:1), EC 2.3.1.179, 2.3.1.41
   H+ + Malonyl-acyl-carrierprotein- + cis-dodec-5-enoyl-[acyl-carrier protein] -> CO2 + ACP + 3-oxo-cis-myristol-7-eoyl-[acyl-carrier protein]  (cytosol)
   Genes: WKRD01000004_1_92 or WKRD01000006_1_19

26. 3-oxoacyl-[acyl-carrier-protein] reductase (n-C14:1), EC 1.1.1.100
   H+ + NADPH + 3-oxo-cis-myristol-7-eoyl-[acyl-carrier protein] <-> NADP + (R)-3-hydroxy-cis-myristol-7-eoyl-[acyl-carrier protein]  (cytosol)
   Genes: WKRD01000004_1_93

27. 3-hydroxyacyl-[acyl-carrier-protein] dehydratase (n-C14:1), EC 4.2.1.59
   (R)-3-hydroxy-cis-myristol-7-eoyl-[acyl-carrier protein] -> H2O + trans-3-cis-7-myristoleoyl-[acyl-carrier protein]  (cytosol)

28. enoyl-[acyl-carrier-protein] reductase (NADH) (n-C14:1), EC 1.3.1.9
   H+ + NADH + trans-3-cis-7-myristoleoyl-[acyl-carrier protein] <-> NAD + Tetradecenoyl-ACP  (cytosol)
   Genes: WKRD01000006_1_16

29. 3-oxoacyl-[acyl-carrier-protein] synthase (n-C16:1), EC 2.3.1.179, 2.3.1.41
   H+ + Malonyl-acyl-carrierprotein- + Tetradecenoyl-ACP -> CO2 + ACP + 3-oxo-cis-palm-9-eoyl-[acyl-carrier protein]  (cytosol)
   Genes: WKRD01000004_1_92 or WKRD01000006_1_19

30. 3-oxoacyl-[acyl-carrier-protein] reductase (n-C16:1), EC 1.1.1.100
   H+ + NADPH + 3-oxo-cis-palm-9-eoyl-[acyl-carrier protein] <-> NADP + (R)-3-hydroxy-cis-palm-9-eoyl-[acyl-carrier protein]  (cytosol)
   Genes: WKRD01000004_1_93

31. 3-hydroxyacyl-[acyl-carrier-protein] dehydratase (n-C16:1), EC 4.2.1.59
   (R)-3-hydroxy-cis-palm-9-eoyl-[acyl-carrier protein] -> H2O + trans-3-cis-9-palmitoleoyl-[acyl-carrier protein]  (cytosol)

32. enoyl-[acyl-carrier-protein] reductase (NADH) (n-C16:1), EC 1.3.1.9
   H+ + NADH + trans-3-cis-9-palmitoleoyl-[acyl-carrier protein] <-> NAD + Hexadecenoyl-ACP  (cytosol)
   Genes: WKRD01000006_1_16

33. 3-oxoacyl-[acyl-carrier-protein] synthase (n-C18:1), EC 2.3.1.179, 2.3.1.41
   H+ + Malonyl-acyl-carrierprotein- + Hexadecenoyl-ACP -> CO2 + ACP + 3-oxo-cis-vacc-11-enoyl-[acyl-carrier protein]  (cytosol)
   Genes: WKRD01000004_1_92 or WKRD01000006_1_19

34. 3-oxoacyl-[acyl-carrier-protein] reductase (n-C18:1), EC 1.1.1.100
   H+ + NADPH + 3-oxo-cis-vacc-11-enoyl-[acyl-carrier protein] <-> NADP + (R)-3-hydroxy-cis-vacc-11-enoyl-[acyl-carrier protein]  (cytosol)
   Genes: WKRD01000004_1_93

35. 3-hydroxyacyl-[acyl-carrier-protein] dehydratase (n-C18:1), EC 4.2.1.59
   (R)-3-hydroxy-cis-vacc-11-enoyl-[acyl-carrier protein] -> H2O + trans-3-cis-11-vacceoyl-[acyl-carrier protein]  (cytosol)

36. enoyl-[acyl-carrier-protein] reductase (NADH) (n-C18:1), EC 1.3.1.9
   H+ + NADH + trans-3-cis-11-vacceoyl-[acyl-carrier protein] <-> NAD + Octadecenoyl-ACP  (cytosol)
   Genes: WKRD01000006_1_16

37. 3-oxoacyl-[acyl-carrier-protein] synthase (n-C18:0), EC 2.3.1.179, 2.3.1.41
   H+ + Malonyl-acyl-carrierprotein- + Palmitoyl-ACP -> CO2 + ACP + 3-Oxooctadecanoyl-[acyl-carrier protein]  (cytosol)
   Genes: WKRD01000004_1_92 or WKRD01000006_1_19

38. 3-oxoacyl-[acyl-carrier-protein] reductase (n-C18:0), EC 1.1.1.100
   H+ + NADPH + 3-Oxooctadecanoyl-[acyl-carrier protein] <-> NADP + R-3-Hydroxyoctadecanoyl-acyl-carrierprotein-  (cytosol)
   Genes: WKRD01000004_1_93

39. 3-hydroxyacyl-[acyl-carrier-protein] dehydratase (n-C18:0), EC 4.2.1.59
   R-3-Hydroxyoctadecanoyl-acyl-carrierprotein- -> H2O + trans-octadec-2-enoyl-[acyl-carrier protein]  (cytosol)
   KEGG R07764; MetaNetX MNXR94883

40. b-ketoacyl synthetase (Iso-C14:0), EC 2.3.1.179, 2.3.1.41
   12 H+ + 8 NADPH + 4 Malonyl-acyl-carrierprotein- + Iso-C6:0 ACP -> 4 H2O + 4 CO2 + 8 NADP + 4 ACP + Iso-C14:0 ACP  (cytosol)
   Genes: WKRD01000004_1_92 or WKRD01000006_1_19

41. b-ketoacyl synthetase (Iso-C15:0), EC 2.3.1.179, 2.3.1.41
   12 H+ + 8 NADPH + 4 Malonyl-acyl-carrierprotein- + Iso-C7:0 ACP -> 4 H2O + 4 CO2 + 8 NADP + 4 ACP + iso-C15:0 ACP  (cytosol)
   Genes: WKRD01000004_1_92 or WKRD01000006_1_19

42. b-ketoacyl synthetase (C15:0), EC 2.3.1.179, 2.3.1.41
   15 H+ + 10 NADPH + 5 Malonyl-acyl-carrierprotein- + Fatty Acid (n-C5:0 ACP) -> 5 H2O + 5 CO2 + 10 NADP + 5 ACP + pentadecanoyl-ACP (n-C15:0ACP)  (cytosol)
   Genes: WKRD01000004_1_92 or WKRD01000006_1_19

43. b-ketoacyl synthetase (Iso-C16:0), EC 2.3.1.179, 2.3.1.41
   15 H+ + 10 NADPH + 5 Malonyl-acyl-carrierprotein- + Iso-C6:0 ACP -> 5 H2O + 5 CO2 + 10 NADP + 5 ACP + Iso-C16:0 ACP  (cytosol)
   Genes: WKRD01000004_1_92 or WKRD01000006_1_19

44. b-ketoacyl synthetase (C17:0), EC 2.3.1.179, 2.3.1.41
   18 H+ + 12 NADPH + 6 Malonyl-acyl-carrierprotein- + Fatty Acid (n-C5:0 ACP) -> 6 H2O + 6 CO2 + 12 NADP + 6 ACP + heptadecanoyl-ACP (n-C17:0ACP)  (cytosol)
   Genes: WKRD01000004_1_92 or WKRD01000006_1_19

45. (3R)-3-Hydroxybutanoyl-[acyl-carrier-protein] hydro-lyase, EC 4.2.1.59
   (R)-3-Hydroxybutanoyl-[acyl-carrier protein] -> H2O + But-2-enoyl-[acyl-carrier protein]  (cytosol)
   KEGG R04428; MetaNetX MNXR94886

46. Butyryl-[acyl-carrier protein]:malonyl-CoA C-acyltransferase(decarboxylating, oxoacyl- and enoyl-reducing), EC 1.3.1.9
   H+ + NADH + But-2-enoyl-[acyl-carrier protein] -> NAD + Butyryl-ACP  (cytosol)
   Genes: WKRD01000006_1_16 or WKRD01000008_1_60
   KEGG R04429; MetaNetX MNXR108883

47. 3-hydroxyacyl-[acyl-carrier-protein] dehydratase (n-C4:0), EC 4.2.1.59
   (R)-3-Hydroxyacyl-[acyl-carrier protein] <-> H2O + But-2-enoyl-[acyl-carrier protein]  (cytosol)

48. (3R)-3-Hydroxybutanoyl-[acyl-carrier-protein] hydro-lyase, EC 2.3.1.85, 2.3.1.86
   D-3-Hydroxyhexanoyl-[acp] <-> H2O + (2E)-Hexenoyl-[acp]  (cytosol)
   Genes: WKRD01000006_1_18 or WKRD01000008_1_60
   KEGG R04954; MetaNetX MNXR94887

49. Hexanoyl-[acyl-carrier protein]:malonyl-CoA C-acyltransferase(decarboxylating, oxoacyl- and enoyl-reducing), EC 1.3.1.9
   H+ + NADH + (2E)-Hexenoyl-[acp] -> NAD + Hexanoyl-ACP  (cytosol)
   Genes: WKRD01000006_1_16 or WKRD01000008_1_60
   KEGG R04955; MetaNetX MNXR109246

50. (3R)-3-Hydroxypalmitoyl-[acyl-carrier-protein] hydro-lyase, EC 2.3.1.85, 2.3.1.86
   R-3-hydroxypalmitoyl-acyl-carrierprotein- <-> H2O + (2E)-Hexadecenoyl-[acp]  (cytosol)
   Genes: WKRD01000006_1_18 or WKRD01000008_1_60
   KEGG R04544; MetaNetX MNXR94881

51. Hexadecanoyl-[acyl-carrier protein]:malonyl-CoA C-acyltransferase(decarboxylating, oxoacyl- and enoyl-reducing), EC 1.3.1.9
   H+ + NADH + (2E)-Hexadecenoyl-[acp] -> NAD + hexadecanoyl-acp  (cytosol)
   Genes: WKRD01000006_1_16 or WKRD01000008_1_60
   KEGG R04969; MetaNetX MNXR109258

52. trans hexadecenoyl-[acp] reductase, EC 1.3.1.9
   H+ + NADH + (2E)-Hexadecenoyl-[acp] -> NAD + Palmitoyl-ACP  (cytosol)
   Genes: WKRD01000006_1_16

53. (3R)-3-Hydroxybutanoyl-[acyl-carrier-protein] hydro-lyase, EC 2.3.1.85, 2.3.1.86
   (R)-3-Hydroxyoctanoyl-[acyl-carrier protein] -> H2O + (2E)-Octenoyl-[acp]  (cytosol)
   Genes: WKRD01000006_1_18 or WKRD01000008_1_60
   KEGG R04537; MetaNetX MNXR94888

54. Octanoyl-[acyl-carrier protein]:malonyl-CoA C-acyltransferase(decarboxylating, oxoacyl- and enoyl-reducing), EC 1.3.1.9
   H+ + NADH + (2E)-Octenoyl-[acp] -> NAD + Octanoyl-ACP  (cytosol)
   Genes: WKRD01000006_1_16 or WKRD01000008_1_60
   KEGG R04958; MetaNetX MNXR109249

55. (3R)-3-Hydroxypalmitoyl-[acyl-carrier-protein] hydro-lyase, EC 2.3.1.85, 2.3.1.86
   HMA <-> H2O + (2E)-Tetradecenoyl-[acp]  (cytosol)
   Genes: WKRD01000006_1_18 or WKRD01000008_1_60
   KEGG R04568; MetaNetX MNXR94879

56. Tetradecanoyl-[acyl-carrier protein]:malonyl-CoA C-acyltransferase(decarboxylating, oxoacyl- and enoyl-reducing), EC 1.3.1.9
   H+ + NADH + (2E)-Tetradecenoyl-[acp] -> NAD + Myristoyl-ACP  (cytosol)
   Genes: WKRD01000006_1_16 or WKRD01000008_1_60
   KEGG R04966; MetaNetX MNXR109255

57. 4-methyl-3-oxo-hexanoyl-ACP:NADP+ oxidoreductase, EC 1.1.1.100
   H+ + NADPH + 4-methyl-3-oxo-hexanoyl-ACP <-> NADP + 4-methyl-3-hydroxy-hexanoyl-ACP  (cytosol)
   Genes: WKRD01000004_1_93

58. 6-methyl-3-oxo-octanoyl-ACP:NADP+ oxidoreductase, EC 1.1.1.100
   H+ + NADPH + 6-methyl-3-oxo-octanoyl-ACP <-> NADP + 6-methyl-3-hydroxy-octanoyl-ACP  (cytosol)
   Genes: WKRD01000004_1_93

59. 8-methyl-3-oxo-decanoyl-ACP:NADP+ oxidoreductase, EC 1.1.1.100
   H+ + NADPH + 8-methyl-3-oxo-decanoyl-ACP <-> NADP + 8-methyl-3-hydroxy-decanoyl-ACP  (cytosol)
   Genes: WKRD01000004_1_93

60. 10-methyl-3-oxo-dodecanoyl-ACP:NADP+ oxidoreductase, EC 1.1.1.100
   H+ + NADPH + 10-methyl-3-oxo-dodecanoyl-ACP <-> NADP + 10-methyl-3-hydroxy-dodecanoyl-ACP  (cytosol)
   Genes: WKRD01000004_1_93

61. 12-methyl-3-oxo-tetra-decanoyl-ACP:NADP+ oxidoreductase, EC 1.1.1.100
   H+ + NADPH + 12-methyl-3-oxo-tetra-decanoyl-ACP <-> NADP + 12-methyl-3-hydroxy-tetra-decanoyl-ACP  (cytosol)
   Genes: WKRD01000004_1_93

62. 14-methyl-3-oxo-hexa-decanoyl-ACP:NADP+ oxidoreductase, EC 1.1.1.100
   H+ + NADPH + 14-methyl-3-oxo-hexa-decanoyl-ACP <-> NADP + 14-methyl-3-hydroxy-hexa-decanoyl-ACP  (cytosol)
   Genes: WKRD01000004_1_93

63. 5-methyl-3-oxo-hexanoyl-ACP:NADP+ oxidoreductase, EC 1.1.1.100
   H+ + NADPH + 5-methyl-3-oxo-hexanoyl-ACP <-> NADP + 5-methyl-3-hydroxy-hexanoyl-ACP  (cytosol)
   Genes: WKRD01000004_1_93

64. 7-methyl-3-oxo-octanoyl-ACP:NADP+ oxidoreductase, EC 1.1.1.100
   H+ + NADPH + 7-methyl-3-oxo-octanoyl-ACP <-> NADP + 7-methyl-3-hydroxy-octanoyl-ACP  (cytosol)
   Genes: WKRD01000004_1_93

65. 9-methyl-3-oxo-decanoyl-ACP:NADP+ oxidoreductase, EC 1.1.1.100
   H+ + NADPH + 9-methyl-3-oxo-decanoyl-ACP <-> NADP + 9-methyl-3-hydroxy-decanoyl-ACP  (cytosol)
   Genes: WKRD01000004_1_93

66. 11-methyl-3-oxo-dodecanoyl-ACP:NADP+ oxidoreductase, EC 1.1.1.100
   H+ + NADPH + 11-methyl-3-oxo-dodecanoyl-ACP <-> NADP + 11-methyl-3-hydroxy-dodecanoyl-ACP  (cytosol)
   Genes: WKRD01000004_1_93

67. 13-methyl-3-oxo-tetra-decanoyl-ACP:NADP+ oxidoreductase, EC 1.1.1.100
   H+ + NADPH + 13-methyl-3-oxo-tetra-decanoyl-ACP <-> NADP + 13-methyl-3-hydroxy-tetra-decanoyl-ACP  (cytosol)
   Genes: WKRD01000004_1_93

68. 15-methyl-3-oxo-hexa-decanoyl-ACP:NADP+ oxidoreductase, EC 1.1.1.100
   H+ + NADPH + 15-methyl-3-oxo-hexa-decanoyl-ACP <-> NADP + 15-methyl-3-hydroxy-hexa-decanoyl-ACP  (cytosol)
   Genes: WKRD01000004_1_93

69. 4-methyl-3-oxo-pentanoyl-ACP:NADP+ oxidoreductase, EC 1.1.1.100
   H+ + NADPH + 4-methyl-3-oxo-pentanoyl-ACP <-> NADP + 4-methyl-3-hydroxy-pentanoyl-ACP  (cytosol)
   Genes: WKRD01000004_1_93

70. 6-methyl-3-oxo-heptanoyl-ACP:NADP+ oxidoreductase, EC 1.1.1.100
   H+ + NADPH + 6-methyl-3-oxo-heptanoyl-ACP <-> NADP + 6-methyl-3-hydroxy-heptanoyl-ACP  (cytosol)
   Genes: WKRD01000004_1_93

71. 8-methyl-3-oxo-nonanoyl-ACP:NADP+ oxidoreductase, EC 1.1.1.100
   H+ + NADPH + 8-methyl-3-oxo-nonanoyl-ACP <-> NADP + 8-methyl-3-hydroxy-nonanoyl-ACP  (cytosol)
   Genes: WKRD01000004_1_93

72. 10-methyl-3-oxo-undecanoyl-ACP:NADP+ oxidoreductase, EC 1.1.1.100
   H+ + NADPH + 10-methyl-3-oxo-undecanoyl-ACP <-> NADP + 10-methyl-3-hydroxy-undecanoyl-ACP  (cytosol)
   Genes: WKRD01000004_1_93

73. 12-methyl-3-oxo-tridecanoyl-ACP:NADP+ oxidoreductase, EC 1.1.1.100
   H+ + NADPH + 12-methyl-3-oxo-tridecanoyl-ACP <-> NADP + 12-methyl-3-hydroxy-tridecanoyl-ACP  (cytosol)
   Genes: WKRD01000004_1_93

74. 14-methyl-3-oxo-pentadecanoyl-ACP:NADP+ oxidoreductase, EC 1.1.1.100
   H+ + NADPH + 14-methyl-3-oxo-pentadecanoyl-ACP <-> NADP + 14-methyl-3-hydroxy-pentadecanoyl-ACP  (cytosol)
   Genes: WKRD01000004_1_93

75. 3-Hydroxyoctodecanoyl-ACP:NADP+ oxidoreductase, EC 1.1.1.100
   H+ + NADPH + 3-Oxooctodecanoyl-ACP <-> NADP + 3-Hydroxyoctodecanoyl-ACP  (cytosol)
   Genes: WKRD01000004_1_93

76. acyl-[acyl-carrier-protein]:NAD+ oxidoreductase, EC 1.3.1.9
   H+ + NADH + trans-2,3-Dehydroacyl-[acyl-carrier protein] -> NAD + Acyl-[acyl-carrier protein]  (cytosol)
   Genes: WKRD01000006_1_16
   KEGG R01403; MetaNetX MNXR106970

77. (3R)-3-Hydroxypalmitoyl-[acyl-carrier protein] hydro-lyase, EC 4.2.1.59
   R-3-hydroxypalmitoyl-acyl-carrierprotein- <-> H2O + 2-Hexadecenoyl-[acyl-carrier protein]  (cytosol)

78. rxn07579, EC 1.3.1.9
   H+ + NADH + (2E)-Octadecenoyl-[acp] -> NAD + Stearoyl-[acyl-carrier protein]  (cytosol)
   Genes: WKRD01000006_1_16
   KEGG R07765; MetaNetX MNXR111353

79. butanoyl-CoA:carbon-dioxide ligase (ADP-forming), EC 6.4.1.3
   4 H+ + ATP + H2CO3 + Butyryl-CoA -> Phosphate + ADP + Ethylmalonyl-CoA  (cytosol)
   Genes: WKRD01000005_1_60
   KEGG R08924; MetaNetX MNXR112415

Genes: WKRD01000005_1_60, WKRD01000006_1_16, WKRD01000008_1_60, WKRD01000006_1_18, WKRD01000004_1_93, WKRD01000004_1_92, WKRD01000006_1_15, WKRD01000006_1_19

Subsystem: mycolate biosynthesis